One subsystem of Path2Models BMID000000142749, a genome-scale metabolic model of Aciduliprofundum sp. (strain MAR08-339): 1 reaction and 1 gene.
The model assigns no subsystems; reactions are grouped by the KEGG pathway of their KEGG reaction, so a group may be only a fragment of its pathway. Arrows are two-way because the pipeline did not curate directions.

1. 3,4-Dihydroxy-L-phenylalanine carboxy-lyase, EC 4.1.1.25, 4.1.1.28
   H(+) + L-dopa zwitterion <=> CO(2) + dopamine  (intracellular)
   Genes: mfnA [AciM339_1070]
   KEGG R02080

Subsystem: Betalain biosynthesis